Cardiolipin Biosynthesis CL(20:3(11Z,14Z,17Z)/18:4(6Z,9Z,12Z,15Z)/16:0/20:5(5Z,8Z,11Z,14Z,17Z)) (SMP0244101)

Organism: Homo sapiens
Category: Metabolite Pathway / Metabolic

Summary
Cardiolipin (CL) is an important component of the inner mitochondrial membrane where it constitutes about 20% of the total lipid composition. It is essential for the optimal function of numerous enzymes that are involved in mitochondrial energy metabolism (Wikipedia). Cardiolipin biosynthesis occurs mainly in the mitochondria, but there also exists an alternative synthesis route for CDP-diacylglycerol that takes place in the endoplasmic reticulum. This second route may supplement this pathway. All membrane-localized enzymes are coloured dark green in the image. First, dihydroxyacetone phosphate (or glycerone phosphate) from glycolysis is used by the cytosolic enzyme glycerol-3-phosphate dehydrogenase [NAD(+)] to synthesize sn-glycerol 3-phosphate. Second, the mitochondrial outer membrane enzyme glycerol-3-phosphate acyltransferase esterifies an acyl-group to the sn-1 position of sn-glycerol 3-phosphate to form 1-acyl-sn-glycerol 3-phosphate (lysophosphatidic acid or LPA). Third, the enzyme 1-acyl-sn-glycerol-3-phosphate acyltransferase converts LPA into phosphatidic acid (PA or 1,2-diacyl-sn-glycerol 3-phosphate) by esterifying an acyl-group to the sn-2 position of the glycerol backbone. PA is then transferred to the inner mitochondrial membrane to continue cardiolipin synthesis. Fourth, magnesium-dependent phosphatidate cytidylyltransferase catalyzes the conversion of PA into CDP-diacylglycerol. Fifth, CDP-diacylglycerol--glycerol-3-phosphate 3-phosphatidyltransferase synthesizes phosphatidylglycerophosphate (PGP). Sixth, phosphatidylglycerophosphatase and protein-tyrosine phosphatase dephosphorylates PGP to form phosphatidylglycerol (PG). Last, cardiolipin synthase catalyzes the synthesis of cardiolipin by transferring a phosphatidyl group from a second CDP-diacylglycerol to PG. It requires a divalent metal cation cofactor.

Reactions among these elements
1. Dihydroxyacetone phosphate + NADH => Glycerol 3-phosphate + NAD; catalyst: Glycerol-3-phosphate dehydrogenase [NAD(+)], cytoplasmic (GPD1)

Proteins
Glycerol-3-phosphate dehydrogenase [NAD(+)], cytoplasmic (GPD1, P21695); 1-Acyl-sn-glycerol-3-phosphate acyltransferase epsilon (AGPAT5, Q9NUQ2); Phosphatidate cytidylyltransferase 2 (CDS2, O95674); CDP-diacylglycerol--glycerol-3-phosphate 3-phosphatidyltransferase, mitochondrial (PGS1, Q32NB8); Phosphatidylglycerophosphatase and protein-tyrosine phosphatase 1 (PTPMT1, Q8WUK0); Cardiolipin synthase (CRLS1, Q9UJA2); Glycerol-3-phosphate acyltransferase

Genes in the diagram
GPAM

Metabolites
CDP-DG(16:0/20:5(5Z,8Z,11Z,14Z,17Z)); Coenzyme A; Cytidine monophosphate; Cytidine triphosphate; Dihydroxyacetone phosphate; Eicosatrienoyl-CoA; Glycerol 3-phosphate; Hydrogen Ion; NAD; NADH; PG(16:0/16:0); Phosphate; Pyrophosphate; Stearidonoyl-CoA; Water

References
PMID 16678169, PMID 21173190, PMID 22409430, PMID 16460752, PMID 24549054, PMID 7772607, PMID 14702039, PMID 17974005